6-hydroxymethyl-dihydropterin diphosphate biosynthesis II (Methanocaldococcus) in Phocaeicola dorei
Subsystem of 357276.0 (lanl/friendlyNets), a genome-scale metabolic model of Phocaeicola dorei. It holds 3 reactions.
The model file names no subsystems; reactions are grouped by the subsystem or pathway that their identifiers have in BiGG, VMH, KEGG or MetaCyc, so a group may be only a fragment of its pathway.

reaction | equation | compartment | EC | gene rule | PMID
GTP cyclohydrolase IV | H2O + GTP → PPi + Formate + 2 H+ + (4R)-4-[(S)-(2-amino-4-oxo-3,4,7,8-tetrahydropteridin-6-yl)(hydroxy)methyl]-1,3,2-dioxaphospholan-2-olate 2-oxide | cytosol | 3.5.4.39 | - | -
7,8-dihydroneopterin 2',3'-cyclic phosphate 2'-phosphodiesterase | (4R)-4-[(S)-(2-amino-4-oxo-3,4,7,8-tetrahydropteridin-6-yl)(hydroxy)methyl]-1,3,2-dioxaphospholan-2-olate 2-oxide + H2O → (1S,2R)-1-(2-amino-4-oxo-3,4,7,8-tetrahydropteridin-6-yl)-1,3-dihydroxypropan-2-yl phosphate + H+ | cytosol | - | - | -
RXN-12358 | H2O + (1S,2R)-1-(2-amino-4-oxo-3,4,7,8-tetrahydropteridin-6-yl)-1,3-dihydroxypropan-2-yl phosphate → Phosphate + Dihydroneopterin | cytosol | 3.6.1.- | - | -